The Consensus Genome-Scale Metabolic Model of Yeast (hongzhonglu/digital_cell_course): Growth
Organism: Saccharomyces cerevisiae S288C
9 reactions.

1. lipid pseudoreaction - merge (r_2108)
   lipid backbone + lipid chain -> lipid  (cytoplasm)
   Evidence: PMID 18687109
   Note: pseudo-reaction part of the SLIMEr formalism (PR #112); units in mg/gDWh

2. biomass pseudoreaction (r_4041)
   55.3 ATP + 55.3 H2O + lipid + protein + carbohydrate + RNA + DNA + cofactor + ion -> 55.3 ADP + biomass + 55.3 H+ + 55.3 phosphate  (cytoplasm)

3. non-growth associated maintenance reaction (r_4046)
   ATP + H2O -> ADP + H+ + phosphate  (cytoplasm)

4. protein pseudoreaction (r_4047)
   0.527012 Ala-tRNA(Ala) + 0.184592 Arg-tRNA(Arg) + 0.11682 Asn-tRNA(Asn) + 0.341731 Asp-tRNA(Asp) + 0.00758126 Cys-tRNA(Cys) + 0.12107 Gln-tRNA(Gln) + 0.34667 Glu-tRNA(Glu) + 0.333575 Gly-tRNA(Gly) + 0.0761572 His-tRNA(His) + 0.22135 Ile-tRNA(Ile) + 0.340467 Leu-tRNA(Leu) + 0.328751 Lys-tRNA(Lys) + 0.0582379 Met-tRNA(Met) + 0.153808 Phe-tRNA(Phe) + 0.189187 Pro-tRNA(Pro) + 0.212964 Ser-tRNA(Ser) + 0.219857 Thr-tRNA(Thr) + 0.0326224 Trp-tRNA(Trp) + 0.117165 Tyr-tRNA(Tyr) + 0.30394 Val-tRNA(Val) -> 0.527012 tRNA(Ala) + 0.184592 tRNA(Arg) + 0.11682 tRNA(Asn) + 0.341731 tRNA(Asp) + 0.00758126 tRNA(Cys) + 0.12107 tRNA(Gln) + 0.34667 tRNA(Glu) + 0.333575 tRNA(Gly) + 0.0761572 tRNA(His) + 0.22135 tRNA(Ile) + 0.340467 tRNA(Leu) + 0.328751 tRNA(Lys) + 0.0582379 tRNA(Met) + 0.153808 tRNA(Phe) + 0.189187 tRNA(Pro) + 0.212964 tRNA(Ser) + 0.219857 tRNA(Thr) + 0.0326224 tRNA(Trp) + 0.117165 tRNA(Tyr) + 0.30394 tRNA(Val) + protein  (cytoplasm)

5. carbohydrate pseudoreaction (r_4048)
   0.748515 (1->3)-beta-D-glucan [cell envelope] + 0.250092 (1->6)-beta-D-glucan [cell envelope] + 0.361415 glycogen [cytoplasm] + 0.71094 mannan [cytoplasm] + 0.138276 trehalose [cytoplasm] -> carbohydrate [cytoplasm]

6. RNA pseudoreaction (r_4049)
   0.0445348 AMP + 0.0432762 CMP + 0.0445348 GMP + 0.0579921 UMP -> RNA  (cytoplasm)

7. DNA pseudoreaction (r_4050)
   0.0036 dAMP + 0.0024 dCMP + 0.0024 dGMP + 0.0036 dTMP -> DNA  (cytoplasm)

8. cofactor pseudoreaction (r_4598)
   0.00019 CoA + 1e-05 FAD + 0.00265 NAD + 0.00015 NADH + 0.00057 NADP(+) + 0.0027 NADPH + 0.00099 riboflavin + 1.2e-06 TDP + 6.34e-05 THF + 1e-06 heme a -> cofactor  (cytoplasm)
   Note: added for BiomassUpdate (PR #174)

9. ion pseudoreaction (r_4599)
   3.04e-05 iron(2+) + 0.00363 potassium + 0.00397 sodium + 0.02 sulphate + 0.00129 chloride + 0.00273 Mn(2+) + 0.000748 Zn(2+) + 0.000217 Ca(2+) + 0.00124254 Mg(2+) + 0.000659 Cu2(+) -> ion  (cytoplasm)
   Note: added for BiomassUpdate (PR #174)